AGORA2 Streptococcus agalactiae GB00901: Geraniol degradation
Organism: Streptococcus agalactiae GB00901
3 reactions and 5 genes.

reaction | equation | compartment | EC | gene rule | PMID
GRNLOR: geranial:NAD+ oxidoreductase | Water + Nicotinamide adenine dinucleotide + trans-Citral <-> Geranic acid + 2 proton + Nicotinamide adenine dinucleotide - reduced | cytosol | - | SAG0353_RS111580 or WP_000542451.1 | -
HMHOR: 3-hydroxy-5-methylhex-4-enoyl-CoA:NAD+ oxidoreductase | 3-Hydroxy-5-methylhex-4-enoyl-CoA + Nicotinamide adenine dinucleotide <-> 5-Methyl-3-oxo-4-hexenoyl-CoA + proton + Nicotinamide adenine dinucleotide - reduced | cytosol | - | SAG0353_RS121420 | -
HMPGCOAAL: 3-hydroxy-3-(4-methylpent-3-en-1-yl)glutaryl-CoA acetate-lyase | 3-Hydroxy-3-(4-methylpent-3-en-1-yl)glutaryl-CoA <-> 7-Methyl-3-oxo-6-octenoyl-CoA + Acetate | cytosol | - | SAG0353_RS118620 or WP_000654092.1 | -